# Dioxin degradation - Clostridium sp. BNL1100
KEGG pathway clb00621
Organism: Clostridium sp. BNL1100 (Prokaryotes > Bacteria > Clostridia > Clostridium)
Projected from a reference pathway through KEGG orthologs, so not all of it need apply to this organism.
Class: Metabolism > Xenobiotics biodegradation and metabolism

[Reactions]
4-Hydroxy-2-oxopentanoate => Pyruvate + Acetaldehyde. Acetaldehyde + Pyruvate <=> 4-Hydroxy-2-oxopentanoate (R00750, EC 4.1.3.39). Catalysed by 4-hydroxy 2-oxovalerate aldolase: Clo1100_2806.
2-Hydroxymuconate <=> gamma-Oxalocrotonate (R03966, EC 5.3.2.6). Catalysed by 4-oxalocrotonate tautomerase: Clo1100_1706.
